Mismatch repair - Mycoplasmopsis fermentans JER
KEGG pathway mfr03430
Organism: Mycoplasmopsis fermentans JER (Prokaryotes > Bacteria > Mycoplasmatota > Mycoplasmopsis)
Projected from a reference pathway through KEGG orthologs, so not all of it need apply to this organism.
Class: Genetic Information Processing > Replication and repair

[Genes]
pcrA (MFE_04400): ATP-dependent DNA helicase [K03657; EC 5.6.2.4]
xseA (MFE_01800): exodeoxyribonuclease VII [K03601; EC 3.1.11.6]
MFE_01810: putative Exonuclease VII small subunit [K03602; EC 3.1.11.6]
MFE_02620: predicted single strand binding protein [K03111]
dnaE (MFE_07040): DNA-directed DNA polymerase [K02337; EC 2.7.7.7]
MFE_08400: hypothetical protein [K03763; EC 2.7.7.7]
dnaN (MFE_00020): DNA-directed DNA polymerase [K02338; EC 2.7.7.7]
dnaX (MFE_07800): DNA-directed DNA polymerase [K02343; EC 2.7.7.7]
holA (MFE_05150): DNA-directed DNA polymerase [K02340; EC 2.7.7.7]
MFE_07840: predicted DNA-directed DNA polymerase [K02341; EC 2.7.7.7]
ligA (MFE_03830): DNA ligase (NAD(+)) [K01972; EC 6.5.1.2]
dam (MFE_01250): site-specific DNA-methyltransferase (adenine-specific) [K06223; EC 2.1.1.72]
